GDP-mannose biosynthesis in Phycisphaera mikurensis
Subsystem of Phycisphaera-mikurensis (paromita98/RECONSTRUCTION-OF-GENOME-SCALE-METABOLIC-MODEL), a genome-scale metabolic model of Phycisphaera mikurensis. It holds 8 reactions and 2 genes.

- D-glucose-6-phosphate <=> D-fructose-6-phosphate in the cytosol. D-glucose-6-phosphate aldose-ketose-isomerase (EC 5.3.1.9), encoded by NC_017080_1_3277846_3279411.
- D-mannose-6-phosphate <=> D-fructose-6-phosphate in the cytosol. D-mannose-6-phosphate aldose-ketose-isomerase (EC 5.3.1.8), no gene assigned.
- beta-D-Glucose 6-phosphate <=> D-fructose-6-phosphate in the cytosol. beta-D-Glucose 6-phosphate ketol-isomerase (EC 5.3.1.9), encoded by NC_017080_1_3277846_3279411.
- D-mannose-6-phosphate <=> D-Mannose1-phosphate in the cytosol. D-Mannose 6-phosphate 1,6-phosphomutase (EC 5.4.2.8, 2.7.5.7), encoded by NC_017080_1_632109_633446.
- GTP + D-Mannose1-phosphate => PPi + GDP-mannose in the cytosol. GTP:alpha-D-mannose-1-phosphate guanylyltransferase (EC 2.7.7.13), no gene assigned.
- D-glucose-6-phosphate <=> beta-D-Glucose 6-phosphate in the cytosol. alpha-D-Glucose 6-phosphate ketol-isomerase (EC 5.3.1.9), encoded by NC_017080_1_3277846_3279411.
- D-mannose-6-phosphate <=> 6-O-phosphonato-beta-D-fructofuranose in the cytosol. D-mannose-6-phosphate aldose-ketose-isomerase (EC 5.3.1.8), no gene assigned.
- 6-O-phosphonato-alpha-D-glucopyranose <=> 6-O-phosphonato-beta-D-fructofuranose in the cytosol. alpha-D-Glucose 6-phosphate ketol-isomerase (EC 5.3.1.9), encoded by NC_017080_1_3277846_3279411.

Genes: NC_017080_1_3277846_3279411, NC_017080_1_632109_633446